Carbohydrate Metabolism in an organism or community that the file does not name
Subsystem of SRR9221904.asm1 (Gibbons-Lab/2021_microbiome_course_data), a genome-scale metabolic model of an organism or community that the file does not name. It holds 10 reactions and 9 genes.
The model file names no subsystems; reactions are grouped by the subsystem or pathway that their identifiers have in BiGG, VMH, KEGG or MetaCyc, so a group may be only a fragment of its pathway.

1. 6-phospho-beta-galactosidase
   H2O + Lactose-6-phosphate ⇌ D-Galactose 6-phosphate + Beta-D-Glucose  (cytosol)
   Genes: k79_76_2

2. ATP D-glucose 6-phosphotransferase
   ATP + Beta-D-Glucose → ADP + Beta D glucose 6 phosphate + H+  (cytosol)
   Genes: k79_107_87

3. Arbutin 6-phosphate glucohydrolase
   Arbutin 6-phosphate + H2O → Beta D glucose 6 phosphate + Hydroquinone  (cytosol)
   Genes: k79_37_105

4. N-acetyl-D-mannosamine kinase
   N-Acetyl-D-mannosamine + ATP → N-Acetyl-D-mannosamine 6-phosphate + ADP + H+  (cytosol)
   Genes: k79_98_17

5. Aldose 1-epimerase, EC 5.1.3.3
   Alpha D-glucose ⇌ D-Glucose  (cytosol)
   Genes: k79_40_52

6. Hexokinase (D-glucose:ATP)
   ATP + D-Glucose → ADP + D-Glucose 6-phosphate + H+  (cytosol)
   Genes: k79_107_87

7. Hexokinase (D-fructose:ATP)
   ATP + D-Fructose → ADP + D-Fructose 6-phosphate + H+  (cytosol)
   Genes: k79_105_47

8. Phosphoglycolate phosphatase
   2-Phosphoglycolate + H2O → Glycolate + Phosphate  (cytosol)
   Genes: k79_29_13

9. Ribokinase reversible
   ATP + D-Ribose → ADP + Alpha-D-Ribose 5-phosphate + H+  (cytosol)
   Genes: k79_75_15

10. Tagatose-6-phosphate kinase
   ATP + D-Tagatose 6-phosphate → ADP + D-Tagatose 1,6-biphosphate + H+  (cytosol)
   Genes: k79_104_29

Genes: k79_76_2, k79_37_105, k79_98_17, k79_107_87, k79_40_52, k79_105_47, k79_29_13, k79_75_15, k79_104_29